A KEGG organism pathway
Organism: Agreia sp. COWG (Prokaryotes > Bacteria > Actinomycetota > Agreia)
Projected from a reference pathway through KEGG orthologs, so not all of it need apply to this organism.

## Reaction sequence 1
1) Pyruvate => (S)-2-Acetolactate. (S)-2-Acetolactate + CO2 <=> 2 Pyruvate (R00226, EC 2.2.1.6). Catalysed by acetolactate synthase I/II/III large subunit: ilvB (AGREI_0897); acetolactate synthase I/III small subunit: ilvH (AGREI_0898).
2) (S)-2-Acetolactate <=> 3-Hydroxy-3-methyl-2-oxobutanoic acid (R05071, EC 1.1.1.86). Catalysed by ketol-acid reductoisomerase: ilvC (AGREI_0899).
3) 3-Hydroxy-3-methyl-2-oxobutanoic acid => (R)-2,3-Dihydroxy-3-methylbutanoate. (R)-2,3-Dihydroxy-3-methylbutanoate + NADP+ <=> 3-Hydroxy-3-methyl-2-oxobutanoic acid + NADPH + H+ (R04440, EC 1.1.1.86). Catalysed by ketol-acid reductoisomerase: ilvC.
* Alternative to steps 2-3: (S)-2-Acetolactate => (R)-2,3-Dihydroxy-3-methylbutanoate. (R)-2,3-Dihydroxy-3-methylbutanoate + NADP+ <=> (S)-2-Acetolactate + NADPH + H+ (R04439, EC 1.1.1.86). Catalysed by ketol-acid reductoisomerase: ilvC.
4) (R)-2,3-Dihydroxy-3-methylbutanoate => 3-Methyl-2-oxobutanoic acid. (R)-2,3-Dihydroxy-3-methylbutanoate <=> 3-Methyl-2-oxobutanoic acid + H2O (R04441, EC 4.2.1.9). Catalysed by dihydroxy-acid dehydratase: ilvD (AGREI_0896), ilvD (AGREI_P0078).
5) 3-Methyl-2-oxobutanoic acid <=> L-Valine. L-Valine + 2-Oxoglutarate <=> 3-Methyl-2-oxobutanoic acid + L-Glutamate (R01214, EC 2.6.1.42). Catalysed by branched-chain amino acid aminotransferase: ilvE (AGREI_0912).
6) New starting compound: 2-Oxobutanoate => (S)-2-Aceto-2-hydroxybutanoate. Pyruvate + 2-Oxobutanoate <=> (S)-2-Aceto-2-hydroxybutanoate + CO2 (R08648, EC 2.2.1.6). Catalysed by acetolactate synthase I/II/III large subunit: ilvB; acetolactate synthase I/III small subunit: ilvH.
7) (S)-2-Aceto-2-hydroxybutanoate <=> (R)-3-Hydroxy-3-methyl-2-oxopentanoate (R05069, EC 1.1.1.86). Catalysed by ketol-acid reductoisomerase: ilvC.
8) (R)-3-Hydroxy-3-methyl-2-oxopentanoate => (R)-2,3-Dihydroxy-3-methylpentanoate. (R)-2,3-Dihydroxy-3-methylpentanoate + NADP+ <=> (R)-3-Hydroxy-3-methyl-2-oxopentanoate + NADPH + H+ (R05068, EC 1.1.1.86). Catalysed by ketol-acid reductoisomerase: ilvC.
9) (R)-2,3-Dihydroxy-3-methylpentanoate => (S)-3-Methyl-2-oxopentanoic acid. (R)-2,3-Dihydroxy-3-methylpentanoate <=> (S)-3-Methyl-2-oxopentanoic acid + H2O (R05070, EC 4.2.1.9). Catalysed by dihydroxy-acid dehydratase: ilvD.
10) (S)-3-Methyl-2-oxopentanoic acid <=> L-Isoleucine. L-Isoleucine + 2-Oxoglutarate <=> (S)-3-Methyl-2-oxopentanoic acid + L-Glutamate (R02199, EC 2.6.1.42). Catalysed by branched-chain amino acid aminotransferase: ilvE.

## Reaction sequence 2
1) L-Aspartate => 4-Phospho-L-aspartate. ATP + L-Aspartate <=> ADP + 4-Phospho-L-aspartate (R00480, EC 2.7.2.4). Catalysed by aspartate kinase: ask (AGREI_0722).
2) 4-Phospho-L-aspartate => L-Aspartate 4-semialdehyde. L-Aspartate 4-semialdehyde + Orthophosphate + NADP+ <=> 4-Phospho-L-aspartate + NADPH + H+ (R02291, EC 1.2.1.11). Catalysed by aspartate-semialdehyde dehydrogenase: asd (AGREI_0723).
3) L-Aspartate 4-semialdehyde => (2S,4S)-4-Hydroxy-2,3,4,5-tetrahydrodipicolinate. L-Aspartate 4-semialdehyde + Pyruvate <=> (2S,4S)-4-Hydroxy-2,3,4,5-tetrahydrodipicolinate + H2O (R10147, EC 4.3.3.7). Catalysed by 4-hydroxy-tetrahydrodipicolinate synthase: dapA (AGREI_1300).
4) (2S,4S)-4-Hydroxy-2,3,4,5-tetrahydrodipicolinate => 2,3,4,5-Tetrahydrodipicolinate. 2,3,4,5-Tetrahydrodipicolinate + NAD+ + H2O <=> (2S,4S)-4-Hydroxy-2,3,4,5-tetrahydrodipicolinate + NADH + H+ (R04198, EC 1.17.1.8). Catalysed by 4-hydroxy-tetrahydrodipicolinate reductase: dapB (AGREI_1765). Alternatively: 2,3,4,5-Tetrahydrodipicolinate + NADP+ + H2O <=> (2S,4S)-4-Hydroxy-2,3,4,5-tetrahydrodipicolinate + NADPH + H+ (R04199, EC 1.17.1.8). Catalysed by 4-hydroxy-tetrahydrodipicolinate reductase: dapB.
5) 2,3,4,5-Tetrahydrodipicolinate => N-Succinyl-2-L-amino-6-oxoheptanedioate. Succinyl-CoA + 2,3,4,5-Tetrahydrodipicolinate + H2O <=> CoA + N-Succinyl-2-L-amino-6-oxoheptanedioate (R04365, EC 2.3.1.117). Catalysed by 2,3,4,5-tetrahydropyridine-2,6-dicarboxylate N-succinyltransferase: dapD (AGREI_2037).
6) N-Succinyl-2-L-amino-6-oxoheptanedioate => N-Succinyl-LL-2,6-diaminoheptanedioate. N-Succinyl-LL-2,6-diaminoheptanedioate + 2-Oxoglutarate <=> N-Succinyl-2-L-amino-6-oxoheptanedioate + L-Glutamate (R04475, EC 2.6.1.17). Catalysed by acetylornithine/N-succinyldiaminopimelate aminotransferase: argD (AGREI_1337); N-succinyldiaminopimelate aminotransferase: dapC (AGREI_1976).
7) N-Succinyl-LL-2,6-diaminoheptanedioate => LL-2,6-Diaminoheptanedioate. N-Succinyl-LL-2,6-diaminoheptanedioate + H2O <=> Succinate + LL-2,6-Diaminoheptanedioate (R02734, EC 3.5.1.18). Catalysed by succinyl-diaminopimelate desuccinylase: dapE (AGREI_2036).
8) LL-2,6-Diaminoheptanedioate <=> meso-2,6-Diaminoheptanedioate (R02735, EC 5.1.1.7). Catalysed by diaminopimelate epimerase: dapF (AGREI_1313).
9) meso-2,6-Diaminoheptanedioate => L-Lysine. meso-2,6-Diaminoheptanedioate <=> L-Lysine + CO2 (R00451, EC 4.1.1.20). Catalysed by diaminopimelate decarboxylase: lysA (AGREI_1866).

## Reaction sequence 3 (genes listed for only part of it)
1) L-Aspartate => 4-Phospho-L-aspartate. Reaction R00480 (ask), as in step 1 of reaction sequence 2.
2) 4-Phospho-L-aspartate => L-Aspartate 4-semialdehyde. Reaction R02291 (asd), as in step 2 of reaction sequence 2.
3) L-Aspartate 4-semialdehyde => L-Homoserine. L-Homoserine + NAD+ <=> L-Aspartate 4-semialdehyde + NADH + H+ (R01773, EC 1.1.1.3). Catalysed by homoserine dehydrogenase: hom (AGREI_1865). Alternatively: L-Homoserine + NADP+ <=> L-Aspartate 4-semialdehyde + NADPH + H+ (R01775, EC 1.1.1.3). Catalysed by homoserine dehydrogenase: hom.
4) L-Homoserine => O-Succinyl-L-homoserine. Succinyl-CoA + L-Homoserine <=> CoA + O-Succinyl-L-homoserine (R01777, EC 2.3.1.46). Catalysed by homoserine O-acetyltransferase/O-succinyltransferase: metXA (AGREI_1897).
5) O-Succinyl-L-homoserine => L-Cystathionine. O-Succinyl-L-homoserine + L-Cysteine <=> L-Cystathionine + Succinate (R03260, EC 2.5.1.48). Catalysed by cystathionine gamma-synthase: mccB (AGREI_0614).
6) From the product of step 3: L-Homoserine => O-Phospho-L-homoserine. ATP + L-Homoserine <=> ADP + O-Phospho-L-homoserine (R01771, EC 2.7.1.39). Catalysed by homoserine kinase: thrB (AGREI_1863).
7) O-Phospho-L-homoserine => L-Cystathionine. Reaction R13363. No gene is listed for this step.
8) L-Cystathionine => L-Homocysteine. L-Cystathionine + H2O <=> L-Homocysteine + Ammonia + Pyruvate (R01286, EC 4.4.1.13). Catalysed by cysteine-S-conjugate beta-lyase: AGREI_0647.
9) L-Homocysteine => L-Methionine. 5-Methyltetrahydropteroyltri-L-glutamate + L-Homocysteine <=> Tetrahydropteroyltri-L-glutamate + L-Methionine (R04405, EC 2.1.1.14). Catalysed by 5-methyltetrahydropteroyltriglutamate--homocysteine methyltransferase: AGREI_2166.

## Reaction sequence 4
1) Glycerone phosphate <=> D-Glyceraldehyde 3-phosphate. D-Glyceraldehyde 3-phosphate <=> Glycerone phosphate (R01015, EC 5.3.1.1). Catalysed by triosephosphate isomerase (TIM): tpiA (AGREI_1534).
2) D-Glyceraldehyde 3-phosphate <=> 3-Phospho-D-glyceroyl phosphate. D-Glyceraldehyde 3-phosphate + Orthophosphate + NAD+ <=> 3-Phospho-D-glyceroyl phosphate + NADH + H+ (R01061, EC 1.2.1.12). Catalysed by glyceraldehyde 3-phosphate dehydrogenase (phosphorylating): gapA (AGREI_1536).
3) 3-Phospho-D-glyceroyl phosphate <=> 3-Phospho-D-glycerate. ATP + 3-Phospho-D-glycerate <=> ADP + 3-Phospho-D-glyceroyl phosphate (R01512, EC 2.7.2.3). Catalysed by phosphoglycerate kinase: pgk (AGREI_1535).
4) 3-Phospho-D-glycerate <=> 2-Phospho-D-glycerate. 2-Phospho-D-glycerate <=> 3-Phospho-D-glycerate (R01518, EC 5.4.2.11). Catalysed by 2,3-bisphosphoglycerate-dependent phosphoglycerate mutase: gpmA (AGREI_2313).
5) 2-Phospho-D-glycerate <=> Phosphoenolpyruvate. 2-Phospho-D-glycerate <=> Phosphoenolpyruvate + H2O (R00658, EC 4.2.1.11). Catalysed by enolase 1/2/3: eno (AGREI_2114), AGREI_P0082.
6) Phosphoenolpyruvate => Pyruvate. ATP + Pyruvate <=> ADP + Phosphoenolpyruvate (R00200, EC 2.7.1.40). Catalysed by pyruvate kinase: pyk (AGREI_1554).

## Reaction sequence 5
1) L-Glutamate => N-Acetyl-L-glutamate. Acetyl-CoA + L-Glutamate <=> CoA + N-Acetyl-L-glutamate (R00259, EC 2.3.1.1). Catalysed by amino-acid N-acetyltransferase: argA (AGREI_2616); glutamate N-acetyltransferase / amino-acid N-acetyltransferase: argJ (AGREI_1335).
2) N-Acetyl-L-glutamate => N-Acetyl-L-glutamate 5-phosphate. ATP + N-Acetyl-L-glutamate <=> ADP + N-Acetyl-L-glutamate 5-phosphate (R02649, EC 2.7.2.8). Catalysed by acetylglutamate kinase: argB (AGREI_1336).
3) N-Acetyl-L-glutamate 5-phosphate => N-Acetyl-L-glutamate 5-semialdehyde. N-Acetyl-L-glutamate 5-semialdehyde + Orthophosphate + NADP+ <=> N-Acetyl-L-glutamate 5-phosphate + NADPH + H+ (R03443, EC 1.2.1.38). Catalysed by N-acetyl-gamma-glutamyl-phosphate reductase: argC (AGREI_1334).
4) N-Acetyl-L-glutamate 5-semialdehyde => N-Acetylornithine. N-Acetylornithine + 2-Oxoglutarate <=> N-Acetyl-L-glutamate 5-semialdehyde + L-Glutamate (R02283, EC 2.6.1.11). Catalysed by acetylornithine/N-succinyldiaminopimelate aminotransferase: argD.
5) N-Acetylornithine => L-Ornithine. N-Acetylornithine + L-Glutamate <=> L-Ornithine + N-Acetyl-L-glutamate (R02282, EC 2.3.1.35). Catalysed by glutamate N-acetyltransferase / amino-acid N-acetyltransferase: argJ.

## Reaction sequence 6
1) D-Fructose 6-phosphate + D-Glyceraldehyde 3-phosphate <=> D-Erythrose 4-phosphate + D-Xylulose 5-phosphate (R01067, EC 2.2.1.1). Catalysed by transketolase: tkt (AGREI_1527).
2) D-Erythrose 4-phosphate + D-Fructose 6-phosphate <=> Sedoheptulose 7-phosphate + D-Glyceraldehyde 3-phosphate. Sedoheptulose 7-phosphate + D-Glyceraldehyde 3-phosphate <=> D-Erythrose 4-phosphate + D-Fructose 6-phosphate (R08575, EC 2.2.1.2). Catalysed by transaldolase: AGREI_0137, tal (AGREI_1528).
3) Sedoheptulose 7-phosphate + D-Glyceraldehyde 3-phosphate <=> D-Ribose 5-phosphate + D-Xylulose 5-phosphate (R01641, EC 2.2.1.1). Catalysed by transketolase: tkt.
4) D-Xylulose 5-phosphate <=> D-Ribulose 5-phosphate. D-Ribulose 5-phosphate <=> D-Xylulose 5-phosphate (R01529, EC 5.1.3.1). Catalysed by ribulose-phosphate 3-epimerase: rpe (AGREI_1568).
5) D-Ribulose 5-phosphate <=> D-Ribose 5-phosphate. D-Ribose 5-phosphate <=> D-Ribulose 5-phosphate (R01056, EC 5.3.1.6). Catalysed by ribose 5-phosphate isomerase B: rpiB (AGREI_1198).

## Reaction sequence 7
1) D-Ribulose 5-phosphate + Formaldehyde <=> D-arabino-Hex-3-ulose 6-phosphate (R05338, EC 4.1.2.43). Catalysed by 3-hexulose-6-phosphate synthase: hxlA (AGREI_3079).
2) D-arabino-Hex-3-ulose 6-phosphate <=> D-Fructose 6-phosphate (R05339, EC 5.3.1.27). Catalysed by 6-phospho-3-hexuloisomerase: rmpB (AGREI_3080).
3) D-Fructose 6-phosphate <=> D-Fructose 1,6-bisphosphate. ATP + D-Fructose 6-phosphate <=> ADP + D-Fructose 1,6-bisphosphate (R00756, EC 2.7.1.11). Catalysed by ATP-dependent phosphofructokinase / diphosphate-dependent phosphofructokinase: pfp (AGREI_1543).
4) D-Fructose 1,6-bisphosphate <=> D-Glyceraldehyde 3-phosphate. D-Fructose 1,6-bisphosphate <=> Glycerone phosphate + D-Glyceraldehyde 3-phosphate (R01068, EC 4.1.2.13). Catalysed by fructose-bisphosphate aldolase, class II: fba (AGREI_2068), AGREI_2927.

## Reaction sequence 8
1) 3-Phospho-D-glycerate <=> 3-Phosphonooxypyruvate. 3-Phospho-D-glycerate + NAD+ <=> 3-Phosphonooxypyruvate + NADH + H+ (R01513, EC 1.1.1.95). Catalysed by D-3-phosphoglycerate dehydrogenase / 2-oxoglutarate reductase: serA (AGREI_0905).
2) 3-Phosphonooxypyruvate <=> O-Phospho-L-serine. O-Phospho-L-serine + 2-Oxoglutarate <=> 3-Phosphonooxypyruvate + L-Glutamate (R04173, EC 2.6.1.52). Catalysed by phosphoserine aminotransferase: serC (AGREI_2283).
3) O-Phospho-L-serine => L-Serine. O-Phospho-L-serine + H2O <=> L-Serine + Orthophosphate (R00582, EC 3.1.3.3). Catalysed by phosphoserine phosphatase: serB (AGREI_1509).

## Reaction sequence 9
1) Oxaloacetate + Acetyl-CoA => Citrate. Citrate + CoA <=> Acetyl-CoA + H2O + Oxaloacetate (R00351, EC 2.3.3.1, 2.3.3.5). Catalysed by citrate synthase: gltA (AGREI_2039); 2-methylcitrate synthase: gltA (AGREI_2199).
2) Citrate => Isocitrate. Citrate <=> cis-Aconitate + H2O (R01325, EC 4.2.1.3). Catalysed by aconitate hydratase A / 2-methylisocitrate dehydratase: citB (AGREI_1635). Then: Isocitrate <=> cis-Aconitate + H2O (R01900, EC 4.2.1.3). Catalysed by aconitate hydratase A / 2-methylisocitrate dehydratase: citB. Alternatively: Citrate <=> Isocitrate (R01324, EC 4.2.1.3). Catalysed by aconitate hydratase A / 2-methylisocitrate dehydratase: citB.
3) Isocitrate => 2-Oxoglutarate. Isocitrate + NADP+ <=> Oxalosuccinate + NADPH + H+ (R01899, EC 1.1.1.42). Catalysed by isocitrate dehydrogenase: icd (AGREI_2349). Then: Oxalosuccinate <=> 2-Oxoglutarate + CO2 (R00268, EC 1.1.1.42). Catalysed by isocitrate dehydrogenase: icd. Alternatively: Isocitrate + NADP+ <=> 2-Oxoglutarate + CO2 + NADPH + H+ (R00267, EC 1.1.1.42). Catalysed by isocitrate dehydrogenase: icd.

## Reaction sequence 10
1) L-Glutamate => L-Glutamyl 5-phosphate. ATP + L-Glutamate <=> ADP + L-Glutamyl 5-phosphate (R00239, EC 2.7.2.11). Catalysed by glutamate 5-kinase: proB (AGREI_1240).
2) L-Glutamyl 5-phosphate => L-Glutamate 5-semialdehyde. L-Glutamate 5-semialdehyde + Orthophosphate + NADP+ <=> L-Glutamyl 5-phosphate + NADPH + H+ (R03313, EC 1.2.1.41). Catalysed by glutamate-5-semialdehyde dehydrogenase: proA (AGREI_1241).
3) L-Glutamate 5-semialdehyde => (S)-1-Pyrroline-5-carboxylate. L-Glutamate 5-semialdehyde <=> (S)-1-Pyrroline-5-carboxylate + H2O (R03314). Non-enzymatic.
4) (S)-1-Pyrroline-5-carboxylate => L-Proline. L-Proline + NADP+ <=> (S)-1-Pyrroline-5-carboxylate + NADPH + H+ (R01251, EC 1.5.1.2). Catalysed by pyrroline-5-carboxylate reductase: proC (AGREI_0330).

## Reaction sequence 11
1) Carbamoyl phosphate + L-Ornithine => L-Citrulline. Carbamoyl phosphate + L-Ornithine <=> Orthophosphate + L-Citrulline (R01398, EC 2.1.3.3). Catalysed by ornithine carbamoyltransferase: argF (AGREI_1338), AGREI_3179.
2) L-Citrulline + L-Aspartate => N-(L-Arginino)succinate. ATP + L-Citrulline + L-Aspartate <=> AMP + Diphosphate + N-(L-Arginino)succinate (R01954, EC 6.3.4.5). Catalysed by argininosuccinate synthase: argG (AGREI_2142).
3) N-(L-Arginino)succinate => L-Arginine + Fumarate. N-(L-Arginino)succinate <=> Fumarate + L-Arginine (R01086, EC 4.3.2.1). Catalysed by argininosuccinate lyase: argH (AGREI_1339).

## Reaction sequence 12
1) L-Serine => O-Acetyl-L-serine. L-Serine + Acetyl-CoA <=> O-Acetyl-L-serine + CoA (R00586, EC 2.3.1.30). Catalysed by serine O-acetyltransferase: AGREI_0107.
2) O-Acetyl-L-serine + Hydrogen sulfide => L-Cysteine. O-Acetyl-L-serine + Hydrogen sulfide <=> L-Cysteine + Acetate (R00897, EC 2.5.1.47). Catalysed by cysteine synthase: cysK (AGREI_0106).

## Reaction sequence 13 (genes listed for only part of it)
1) Phosphoenolpyruvate + D-Erythrose 4-phosphate => 2-Dehydro-3-deoxy-D-arabino-heptonate 7-phosphate. Phosphoenolpyruvate + D-Erythrose 4-phosphate + H2O <=> 2-Dehydro-3-deoxy-D-arabino-heptonate 7-phosphate + Orthophosphate (R01826, EC 2.5.1.54). Catalysed by 3-deoxy-7-phosphoheptulonate synthase: aroH (AGREI_1424).
2) 2-Dehydro-3-deoxy-D-arabino-heptonate 7-phosphate => 3-Dehydroquinate. 2-Dehydro-3-deoxy-D-arabino-heptonate 7-phosphate <=> 3-Dehydroquinate + Orthophosphate (R03083, EC 4.2.3.4). Catalysed by 3-dehydroquinate synthase: aroB (AGREI_1587).
3) 3-Dehydroquinate => 3-Dehydroshikimate. 3-Dehydroquinate <=> 3-Dehydroshikimate + H2O (R03084, EC 4.2.1.10). Catalysed by 3-dehydroquinate dehydratase II: yqhS (AGREI_1585).
4) 3-Dehydroshikimate => Shikimate. Reaction R02413. No gene is listed for this step.
5) Shikimate => Shikimate 3-phosphate. ATP + Shikimate <=> ADP + Shikimate 3-phosphate (R02412, EC 2.7.1.71). Catalysed by shikimate kinase: aroK (AGREI_1588).
6) Shikimate 3-phosphate => 5-O-(1-Carboxyvinyl)-3-phosphoshikimate. Phosphoenolpyruvate + Shikimate 3-phosphate <=> Orthophosphate + 5-O-(1-Carboxyvinyl)-3-phosphoshikimate (R03460, EC 2.5.1.19). Catalysed by 3-phosphoshikimate 1-carboxyvinyltransferase: aroA (AGREI_1912).
7) 5-O-(1-Carboxyvinyl)-3-phosphoshikimate => Chorismate. 5-O-(1-Carboxyvinyl)-3-phosphoshikimate <=> Chorismate + Orthophosphate (R01714, EC 4.2.3.5). Catalysed by chorismate synthase: aroF (AGREI_1589).

## Reaction sequence 14
1) Chorismate => Anthranilate. Chorismate + Ammonia <=> Anthranilate + Pyruvate + H2O (R00985, EC 4.1.3.27). Catalysed by anthranilate synthase component I: trpE (AGREI_1563). Alternatively: Chorismate + L-Glutamine <=> Anthranilate + Pyruvate + L-Glutamate (R00986, EC 4.1.3.27). Catalysed by anthranilate synthase component I: trpE.
2) Anthranilate => N-(5-Phospho-D-ribosyl)anthranilate. N-(5-Phospho-D-ribosyl)anthranilate + Diphosphate <=> Anthranilate + 5-Phospho-alpha-D-ribose 1-diphosphate (R01073, EC 2.4.2.18). Catalysed by anthranilate phosphoribosyltransferase: trpD (AGREI_1466).
3) N-(5-Phospho-D-ribosyl)anthranilate <=> 1-(2-Carboxyphenylamino)-1-deoxy-D-ribulose 5-phosphate (R03509, EC 5.3.1.24). Catalysed by phosphoribosylanthranilate isomerase: trpF (AGREI_3337); phosphoribosyl isomerase A: hisA (AGREI_1321).
4) 1-(2-Carboxyphenylamino)-1-deoxy-D-ribulose 5-phosphate => Indoleglycerol phosphate. 1-(2-Carboxyphenylamino)-1-deoxy-D-ribulose 5-phosphate <=> Indoleglycerol phosphate + CO2 + H2O (R03508, EC 4.1.1.48). Catalysed by indole-3-glycerol phosphate synthase: trpC (AGREI_1560).
5) Indoleglycerol phosphate => L-Tryptophan. L-Serine + Indoleglycerol phosphate <=> L-Tryptophan + D-Glyceraldehyde 3-phosphate + H2O (R02722, EC 4.2.1.20). Catalysed by tryptophan synthase alpha chain: trpA (AGREI_1558); tryptophan synthase beta chain: trpB (AGREI_1559).

## Reaction sequence 15 (genes listed for only part of it)
1) 5-Phospho-alpha-D-ribose 1-diphosphate => 1-(5-Phospho-D-ribosyl)-ATP. 1-(5-Phospho-D-ribosyl)-ATP + Diphosphate <=> ATP + 5-Phospho-alpha-D-ribose 1-diphosphate (R01071, EC 2.4.2.17). Catalysed by ATP phosphoribosyltransferase: hisG (AGREI_1566).
2) 1-(5-Phospho-D-ribosyl)-ATP => Phosphoribosyl-AMP. Reaction R04035. No gene is listed for this step.
3) Phosphoribosyl-AMP => 5-(5-Phospho-D-ribosylaminoformimino)-1-(5-phosphoribosyl)-imidazole-4-carboxamide. Reaction R04037. No gene is listed for this step.
4) 5-(5-Phospho-D-ribosylaminoformimino)-1-(5-phosphoribosyl)-imidazole-4-carboxamide <=> N-(5'-Phospho-D-1'-ribulosylformimino)-5-amino-1-(5''-phospho-D-ribosyl)-4-imidazolecarboxamide (R04640, EC 5.3.1.16). Catalysed by phosphoribosyl isomerase A: hisA.
5) N-(5'-Phospho-D-1'-ribulosylformimino)-5-amino-1-(5''-phospho-D-ribosyl)-4-imidazolecarboxamide => D-erythro-1-(Imidazol-4-yl)glycerol 3-phosphate. N-(5'-Phospho-D-1'-ribulosylformimino)-5-amino-1-(5''-phospho-D-ribosyl)-4-imidazolecarboxamide + L-Glutamine <=> D-erythro-1-(Imidazol-4-yl)glycerol 3-phosphate + 1-(5'-Phosphoribosyl)-5-amino-4-imidazolecarboxamide + L-Glutamate (R04558, EC 4.3.2.10). Catalysed by imidazole glycerol-phosphate synthase subunit HisF: hisF (AGREI_1565); imidazole glycerol-phosphate synthase subunit HisH: hisH (AGREI_1320).
6) D-erythro-1-(Imidazol-4-yl)glycerol 3-phosphate => 3-(Imidazol-4-yl)-2-oxopropyl phosphate. D-erythro-1-(Imidazol-4-yl)glycerol 3-phosphate <=> 3-(Imidazol-4-yl)-2-oxopropyl phosphate + H2O (R03457, EC 4.2.1.19). Catalysed by imidazoleglycerol-phosphate dehydratase: hisB (AGREI_1319).
7) 3-(Imidazol-4-yl)-2-oxopropyl phosphate => L-Histidinol phosphate. L-Histidinol phosphate + 2-Oxoglutarate <=> 3-(Imidazol-4-yl)-2-oxopropyl phosphate + L-Glutamate (R03243, EC 2.6.1.9). Catalysed by histidinol-phosphate aminotransferase: hisC (AGREI_1318), pat (AGREI_3227).
8) L-Histidinol phosphate => L-Histidinol. L-Histidinol phosphate + H2O <=> L-Histidinol + Orthophosphate (R03013, EC 3.1.3.15). Catalysed by histidinol-phosphatase: hisN (AGREI_1914).
9) L-Histidinol => L-Histidinal. L-Histidinol + NAD+ <=> L-Histidinal + NADH + H+ (R03012, EC 1.1.1.23). Catalysed by histidinol dehydrogenase: hisD (AGREI_1451).
10) L-Histidinal => L-Histidine. L-Histidinal + H2O + NAD+ <=> L-Histidine + NADH + H+ (R01163, EC 1.1.1.23). Catalysed by histidinol dehydrogenase: hisD.

## Reaction sequence 16
1) Chorismate <=> Prephenate (R01715, EC 5.4.99.5). Catalysed by chorismate mutase: AGREI_2725; chorismate mutase: AGREI_1419.
2) Prephenate => Phenylpyruvate. Prephenate <=> Phenylpyruvate + H2O + CO2 (R01373, EC 4.2.1.51). Catalysed by prephenate dehydratase: pheA (AGREI_0267).
3) Phenylpyruvate => L-Phenylalanine. L-Phenylalanine + 2-Oxoglutarate <=> Phenylpyruvate + L-Glutamate (R00694, EC 2.6.1.1, 2.6.1.9). Catalysed by aspartate aminotransferase: aspC (AGREI_0574); histidinol-phosphate aminotransferase: hisC, pat.

## Reaction sequence 17
1) Chorismate => Prephenate. Reaction R01715 (AGREI_2725, AGREI_1419), as in step 1 of reaction sequence 16.
2) Prephenate => 3-(4-Hydroxyphenyl)pyruvate. Prephenate + NAD+ <=> 3-(4-Hydroxyphenyl)pyruvate + CO2 + NADH + H+ (R01728, EC 1.3.1.12). Catalysed by prephenate dehydrogenase: AGREI_1365.
3) 3-(4-Hydroxyphenyl)pyruvate => L-Tyrosine. L-Tyrosine + 2-Oxoglutarate <=> 3-(4-Hydroxyphenyl)pyruvate + L-Glutamate (R00734, EC 2.6.1.1, 2.6.1.9). Catalysed by aspartate aminotransferase: aspC; histidinol-phosphate aminotransferase: hisC, pat.

## Reaction sequence 18 (genes listed for only part of it)
1) Pyruvate => (R)-2-Methylmalate. Reaction R07399. No gene is listed for this step.
2) (R)-2-Methylmalate => 2-Methylmaleate. (R)-2-Methylmalate <=> 2-Methylmaleate + H2O (R03896, EC 4.2.1.35). Catalysed by 3-isopropylmalate/(R)-2-methylmalate dehydratase large subunit: leuC (AGREI_0939); 3-isopropylmalate/(R)-2-methylmalate dehydratase small subunit: leuD (AGREI_0940).
3) 2-Methylmaleate => D-erythro-3-Methylmalate. 2-Methylmaleate + H2O <=> D-erythro-3-Methylmalate (R03898, EC 4.2.1.35). Catalysed by 3-isopropylmalate/(R)-2-methylmalate dehydratase large subunit: leuC; 3-isopropylmalate/(R)-2-methylmalate dehydratase small subunit: leuD.
4) D-erythro-3-Methylmalate => 2-Oxobutanoate. 2-Oxobutanoate + CO2 + NADH + H+ <=> D-erythro-3-Methylmalate + NAD+ (R00994, EC 1.1.1.85). Catalysed by 3-isopropylmalate dehydrogenase: leuB (AGREI_0911).

## Further reactions
* L-Threonine => 2-Oxobutanoate. L-Threonine <=> 2-Oxobutanoate + Ammonia (R00996, EC 4.3.1.19). Catalysed by threonine dehydratase: tdcB (AGREI_2086).
* L-Methionine => S-Adenosyl-L-methionine. Orthophosphate + Diphosphate + S-Adenosyl-L-methionine <=> ATP + L-Methionine + H2O (R00177, EC 2.5.1.6). Catalysed by S-adenosylmethionine synthetase: metK (AGREI_1572).
* L-Arginine => L-Ornithine + Urea. L-Arginine + H2O <=> L-Ornithine + Urea (R00551, EC 3.5.3.1). Catalysed by arginase: AGREI_1880.
* O-Phospho-L-homoserine => L-Threonine. O-Phospho-L-homoserine + H2O <=> L-Threonine + Orthophosphate (R01466, EC 4.2.3.1). Catalysed by threonine synthase: thrC (AGREI_1864).
* L-Arogenate => L-Phenylalanine. L-Arogenate <=> L-Phenylalanine + H2O + CO2 (R00691, EC 4.2.1.51). Catalysed by prephenate dehydratase: pheA.
* L-Serine + L-Homocysteine => L-Cystathionine. L-Serine + L-Homocysteine <=> L-Cystathionine + H2O (R01290, EC 4.2.1.22). Catalysed by cystathionine beta-synthase: AGREI_0613, AGREI_2179.
* D-Ribose 5-phosphate => 5-Phospho-alpha-D-ribose 1-diphosphate. ATP + D-Ribose 5-phosphate <=> AMP + 5-Phospho-alpha-D-ribose 1-diphosphate (R01049, EC 2.7.6.1). Catalysed by ribose-phosphate pyrophosphokinase: prs (AGREI_2131).
* Pyruvate => Oxaloacetate. ATP + Pyruvate + HCO3- <=> ADP + Orthophosphate + Oxaloacetate (R00344, EC 6.4.1.1). Catalysed by pyruvate carboxylase: pyc (AGREI_1416).
* 3-Methyl-2-oxobutanoic acid => alpha-Isopropylmalate. alpha-Isopropylmalate + CoA <=> Acetyl-CoA + 3-Methyl-2-oxobutanoic acid + H2O (R01213, EC 2.3.3.13). Catalysed by 2-isopropylmalate synthase: leuA (AGREI_1761).
* alpha-Isopropylmalate => (2R,3S)-3-Isopropylmalate. (2R,3S)-3-Isopropylmalate <=> alpha-Isopropylmalate (R10170, EC 4.2.1.33). Catalysed by 3-isopropylmalate/(R)-2-methylmalate dehydratase large subunit: leuC; 3-isopropylmalate/(R)-2-methylmalate dehydratase small subunit: leuD.
* (2R,3S)-3-Isopropylmalate => 4-Methyl-2-oxopentanoate. (2R,3S)-3-Isopropylmalate + NAD+ <=> 4-Methyl-2-oxopentanoate + CO2 + NADH + H+ (R10052, EC 1.1.1.85). Catalysed by 3-isopropylmalate dehydrogenase: leuB.
* L-Aspartate <=> Oxaloacetate. L-Aspartate + 2-Oxoglutarate <=> Oxaloacetate + L-Glutamate (R00355, EC 2.6.1.1). Catalysed by aspartate aminotransferase: aspC.
* L-Glutamate => L-Glutamine. ATP + L-Glutamate + Ammonia <=> ADP + Orthophosphate + L-Glutamine (R00253, EC 6.3.1.2). Catalysed by glutamine synthetase: AGREI_0888, glnA (AGREI_1658), glnA (AGREI_1661).
* L-Glutamine => L-Glutamate. 2 L-Glutamate + NADP+ <=> L-Glutamine + 2-Oxoglutarate + NADPH + H+ (R00114, EC 1.4.1.13). Catalysed by glutamate synthase (NADPH) large chain: gltA (AGREI_1556); glutamate synthase (NADPH) small chain: gltB (AGREI_1555).
* L-Threonine <=> Glycine. L-Threonine <=> Glycine + Acetaldehyde (R00751, EC 4.1.2.48). Catalysed by threonine aldolase: ltaE (AGREI_2772).
* Glycine <=> L-Serine. 5,10-Methylenetetrahydrofolate + Glycine + H2O <=> Tetrahydrofolate + L-Serine (R00945, EC 2.1.2.1). Catalysed by glycine hydroxymethyltransferase: glyA (AGREI_2342).
* L-Serine => Pyruvate. L-Serine <=> Pyruvate + Ammonia (R00220, EC 4.3.1.17, 4.3.1.19). Catalysed by L-serine dehydratase: sdaA (AGREI_2169); threonine dehydratase: tdcB.
* (S)-1-Pyrroline-5-carboxylate => L-Proline. L-Proline + NAD+ <=> (S)-1-Pyrroline-5-carboxylate + NADH + H+ (R01248, EC 1.5.1.2). Catalysed by pyrroline-5-carboxylate reductase: proC.
* O-Phospho-L-serine => L-Cysteine. O-Phospho-L-serine + Hydrogen sulfide <=> L-Cysteine + Orthophosphate (R07274, EC 2.5.1.47). Catalysed by cysteine synthase: cysK.
* L-Histidinol => L-Histidine. L-Histidinol + 2 NAD+ + H2O <=> L-Histidine + 2 NADH + 2 H+ (R01158, EC 1.1.1.23). Catalysed by histidinol dehydrogenase: hisD.
* L-Leucine <=> 4-Methyl-2-oxopentanoate. L-Leucine + 2-Oxoglutarate <=> 4-Methyl-2-oxopentanoate + L-Glutamate (R01090, EC 2.6.1.42). Catalysed by branched-chain amino acid aminotransferase: ilvE.

This pathway is Biosynthesis of amino acids - Agreia sp. COWG.
KEGG pathway agx01230
Class: Pathway map

This map presents a modular architecture of the biosynthesis pathways of twenty amino acids, which may be viewed as consisting of the core part and its extensions. The core part is the KEGG module for conversion of three-carbon compounds from glyceraldehyde-3P to pyruvate, together with the pathways around serine and glycine. This KEGG module is the most conserved one in the KEGG MODULE database and is found in almost all the completely sequenced genomes. The extensions are the pathways containing the reaction modules RM001, RM033, RM032, and RM002 for biosynthesis of branched-chain amino acids (left) and basic amino acids (bottom), and the pathways for biosynthesis of histidine and aromatic amino acids (top right). It is interesting to note that the so-called essential amino acids that cannot be synthesized in human and other organisms generally appear in these extensions. Furthermore, the bottom extension of basic amino acids appears to be most divergent containing multiple pathways for lysine biosynthesis and multiple gene sets for arginine biosynthesis.

## Modules complete in this genome
* Valine/isoleucine biosynthesis, pyruvate => valine / 2-oxobutanoate => isoleucine (M00019)
* Serine biosynthesis, glycerate-3P => serine (M00020)
* Cysteine biosynthesis, serine => cysteine (M00021)
* Ornithine biosynthesis, glutamate => ornithine (M00028)
* Formaldehyde assimilation, ribulose monophosphate pathway (M00345)
* Citrate cycle, first carbon oxidation, oxaloacetate => 2-oxoglutarate (M00010)
* Glycolysis, core module involving three-carbon compounds (M00002)
* PRPP biosynthesis, ribose-5P => PRPP (M00005)
* Pentose phosphate pathway, non-oxidative phase, fructose-6P => ribose-5P (M00007)
* Proline biosynthesis, glutamate => proline (M00015)
* Lysine biosynthesis, succinyl-DAP pathway, aspartate => lysine (M00016)
* Methionine biosynthesis, aspartate => homoserine => methionine (M00017)
* Threonine biosynthesis, aspartate => homoserine => threonine (M00018)
* Isoleucine biosynthesis, threonine => 2-oxobutanoate => isoleucine (M00570)
* Leucine biosynthesis, 2-oxoisovalerate => 2-oxoisocaproate (M00432)
* Arginine biosynthesis, ornithine => arginine (M00844)
